phosphatidylcholine biosynthesis I in an organism or community that the file does not name
Subsystem of Mergem of  translated to metanetx (mergem v1.1.0) (natJimenez/eukaryo_methods), a genome-scale metabolic model of an organism or community that the file does not name. It holds 3 reactions and 13 genes.

reaction | equation | compartment | EC | gene rule | PMID
MNXR96702: choline kinase | choline + ATP → phosphocholine + H+ + ADP | cytosol | - | gp_EGW__ONE____THREE____SEVEN____EIGHT____ZERO______FOUR____SIX______ONE__ or gp_EGW__ONE____THREE____SEVEN____SEVEN____NINE______FOUR____SIX______ONE__ or gp_EGW__ONE____FOUR____ZERO____FOUR____TWO______FOUR____SIX______ONE__ or gp_EGW__ONE____TWO____THREE____SIX____ZERO______FOUR____SIX______ONE__ or gp_EGW__ZERO____TWO____TWO____FOUR____ZERO______FOUR____SIX______ONE__ or gp_EGV__NINE____SEVEN____EIGHT____SEVEN____ZERO______FOUR____SIX______ONE__ | -
MNXR190808: CTP:phosphocholine cytidylyltransferase | CTP + phosphocholine + H+ → CDP-choline + diphosphate | cytosol | - | gp_EGV__NINE____SIX____THREE____EIGHT____SIX______FOUR____SIX______ONE__ or gp_EGV__NINE____SIX____TWO____FIVE____NINE______FOUR____SIX______ONE__ or gp_EGV__NINE____SIX____TWO____FIVE____EIGHT______FOUR____SIX______ONE__ or gp_EGW__ONE____FOUR____ONE____ZERO____SIX______FOUR____SIX______ONE__ | -
MNXR147238: diacylglycerol cholinephosphotransferase | a 1,2-diacyl-sn-glycerol + CDP-choline ⇌ a phosphatidylcholine + CMP + H+ | cytosol | - | gp_EGW__ZERO____TWO____FOUR____SEVEN____TWO______FOUR____SIX______ONE__ or gp_EGV__NINE____THREE____THREE____ONE____THREE______FOUR____SIX______ONE__ or gp_EGW__ZERO____THREE____FIVE____THREE____SIX______FOUR____SIX______ONE__ | -

Genes: gp_EGV__NINE____SIX____THREE____EIGHT____SIX______FOUR____SIX______ONE__, gp_EGV__NINE____SIX____TWO____FIVE____NINE______FOUR____SIX______ONE__, gp_EGV__NINE____SIX____TWO____FIVE____EIGHT______FOUR____SIX______ONE__, gp_EGW__ONE____FOUR____ONE____ZERO____SIX______FOUR____SIX______ONE__, gp_EGW__ONE____THREE____SEVEN____EIGHT____ZERO______FOUR____SIX______ONE__, gp_EGW__ONE____THREE____SEVEN____SEVEN____NINE______FOUR____SIX______ONE__, gp_EGW__ONE____FOUR____ZERO____FOUR____TWO______FOUR____SIX______ONE__, gp_EGW__ONE____TWO____THREE____SIX____ZERO______FOUR____SIX______ONE__, gp_EGW__ZERO____TWO____TWO____FOUR____ZERO______FOUR____SIX______ONE__, gp_EGV__NINE____SEVEN____EIGHT____SEVEN____ZERO______FOUR____SIX______ONE__, gp_EGW__ZERO____TWO____FOUR____SEVEN____TWO______FOUR____SIX______ONE__, gp_EGV__NINE____THREE____THREE____ONE____THREE______FOUR____SIX______ONE__, gp_EGW__ZERO____THREE____FIVE____THREE____SIX______FOUR____SIX______ONE__